EMBL GEMs Terrisporobacter glycolicus ATCC 14880 DSM 1288: Butanoate metabolism
Organism: Terrisporobacter glycolicus ATCC 14880 DSM 1288
6 reactions and 8 genes.
The model file names no subsystems; reactions are grouped by the subsystem or pathway that their identifiers have in BiGG, VMH, KEGG or MetaCyc, so a group may be only a fragment of its pathway.

- 4-Hydroxybutanoyl-CoA => H2O + Vinylacetyl-CoA in the cytosol. 4-hydroxybutanoyl-CoA dehydratase, no gene assigned.
- NAD+ + R Acetoin => H+ + NADH + Diacetyl in the cytosol. Acetoin dehydrogenase (EC 1.1.1.303), encoded by WP_018590553.1.
- NADP+ + R Acetoin => H+ + NADPH + Diacetyl in the cytosol. Acetoin dehydrogenase, encoded by WP_018590553.1.
- ATP + Butyrate (n-C4:0) => ADP + Butanoyl phosphate in the cytosol. Butyrate kinase (EC 2.7.2.7), encoded by WP_018589059.1 or WP_018590925.1 or WP_018592216.1.
- Butanoyl-CoA + Phosphate <=> CoA + Butanoyl phosphate in the cytosol. Phosphate butyryltransferase (EC 2.3.1.19), encoded by WP_018589060.1 or WP_018590924.1.
- CO2 + H2O <=> H+ + Bicarbonate in the cytosol. HCO3 equilibration reaction (EC 4.2.1.1), encoded by WP_018591278.1 or WP_018591647.1 (can also be spontaneous).